Phosphonate and phosphinate metabolism in Nocardia pseudobrasiliensis
Subsystem of 45979.5 (emmamglass/ProbioticsAndWomensHealth), a genome-scale metabolic model of Nocardia pseudobrasiliensis. It holds 5 reactions and 7 genes.
The model file names no subsystems; reactions are grouped by the subsystem or pathway that their identifiers have in BiGG, VMH, KEGG or MetaCyc, so a group may be only a fragment of its pathway.
The model names genes by KEGG entries, such as strc:AA958_19955. These are probably homologs, not this organism's own genes.

1. acetyl-CoA:demethylphosphinothricin N-acetyltransferase (rxn14043_c), EC 2.3.1.-, 2.3.1.183
   Demethylphosphinothricin + Acetyl-CoA ⇌ N-Adpt + CoA + H+  (cytosol)
   Genes: strc:AA958_19955 or ag:CAA35093

2. N-acetyldemethylphosphinothricin:L-alanine:L-alanine ligase(AMP-forming) (rxn13979_c)
   N-Adpt + H2O + 3 ATP + 2 L-Alanine ⇌ N-Acetyldemethylphosphinothricin tripeptide + 3 PPi + 3 AMP + 6 H+  (cytosol)
   Genes: ag:CAJ14037 or ag:CAJ14039

3. 3-phosphonopyruvate carboxy-lyase (rxn02845_c), EC 4.1.1.82
   3-Phosphonopyruvate + H+ → Phosphonoacetaldehyde + CO2  (cytosol)
   Genes: noz:DMB37_08000

4. 2-hydroxyethylphosphonate:NAD+ oxidoreductase (rxn16322_c), EC 1.1.1.309
   2-Hydroxyethylphosphonate + NAD ⇌ NADH + H+ + Phosphonoacetaldehyde  (cytosol)
   Genes: ag:AAU00078

5. Phosphoenolpyruvate 2,3-phosphonomutase (rxn00462_c), EC 5.4.2.9
   3-Phosphonopyruvate → Phosphoenolpyruvate + H+  (cytosol)
   Genes: nbr:O3I_021395